dTDP-L-daunosamine biosynthesis in an organism or community that the file does not name
Subsystem of Prokaryote_Universal (emmamglass/reconstructor), a genome-scale metabolic model of an organism or community that the file does not name. It holds 3 reactions.
The model file names no subsystems; reactions are grouped by the subsystem or pathway that their identifiers have in BiGG, VMH, KEGG or MetaCyc, so a group may be only a fragment of its pathway.

reaction | equation | compartment | EC | gene rule | PMID
rxn44089_c | dTDP-4-oxo-L-rhamnose -> H2O + dTDP-3,4-dioxo-2,6-dideoxy-L-glucose | cytosol | - | - | -
rxn46489_c | 2-Oxoglutarate + dTDP-3-amino-4-dehydro-2,3,6-trideoxy-beta-L-glucose <-> L-Glutamate + dTDP-3,4-dioxo-2,6-dideoxy-L-glucose | cytosol | - | - | -
rxn47610_c | NADP + dTDP-beta-L-daunosamine <-> NADPH + H+ + dTDP-3-amino-4-dehydro-2,3,6-trideoxy-beta-L-glucose | cytosol | - | - | -